Pseudomonas_mandelii (AuReMe/HoloInteract): L-lysine biosynthesis II
Organism: Pseudomonas mandelii
6 reactions and 10 genes.

reaction | equation | compartment | EC | gene rule | PMID
aspartate-semialdehyde dehydrogenase | L-aspartate 4-semialdehyde + phosphate + NADP+ ⇌ L-aspartyl-4-phosphate + NADPH + H+ | cytosol | - | (K3369_RS20640) or (K3369_RS20645) | -
aspartate kinase | L-aspartate + ATP → L-aspartyl-4-phosphate + ADP | cytosol | - | K3369_RS23895 | -
diaminopimelate epimerase | L,L-diaminopimelate ⇌ meso-diaminopimelate | cytosol | - | (K3369_RS30555) or (K3369_RS10520) or (K3369_RS12710) | -
diaminopimelate decarboxylase | meso-diaminopimelate + H+ → L-lysine + CO2 | cytosol | - | K3369_RS30550 | -
dihydrodipicolinate synthase family protein | pyruvate + L-aspartate 4-semialdehyde → (2S,4S)-4-hydroxy-2,3,4,5-tetrahydrodipicolinate + H2O + H+ | cytosol | - | (K3369_RS08040) or (K3369_RS07740) | -
4-hydroxy-tetrahydrodipicolinate reductase | (2S,4S)-4-hydroxy-2,3,4,5-tetrahydrodipicolinate + NAD(P)H + H+ → (S)-2,3,4,5-tetrahydrodipicolinate + NAD(P)+ + H2O | cytosol | - | K3369_RS04825 | -

Genes: K3369_RS20640, K3369_RS20645, K3369_RS23895, K3369_RS30550, K3369_RS30555, K3369_RS10520, K3369_RS12710, K3369_RS08040, K3369_RS07740, K3369_RS04825